Cardiolipin Biosynthesis CL(20:2(11Z,14Z)/16:0/22:5(7Z,10Z,13Z,16Z,19Z)/14:0) (SMP0298820)

Organism: Mus musculus
Category: Metabolite Pathway / Metabolic

Description
Cardiolipin (CL) is an important component of the inner mitochondrial membrane where it constitutes about 20% of the total lipid composition. It is essential for the optimal function of numerous enzymes that are involved in mitochondrial energy metabolism (Wikipedia). Cardiolipin biosynthesis occurs mainly in the mitochondria, but there also exists an alternative synthesis route for CDP-diacylglycerol that takes place in the endoplasmic reticulum. This second route may supplement this pathway. All membrane-localized enzymes are coloured dark green in the image. First, dihydroxyacetone phosphate (or glycerone phosphate) from glycolysis is used by the cytosolic enzyme glycerol-3-phosphate dehydrogenase [NAD(+)] to synthesize sn-glycerol 3-phosphate. Second, the mitochondrial outer membrane enzyme glycerol-3-phosphate acyltransferase esterifies an acyl-group to the sn-1 position of sn-glycerol 3-phosphate to form 1-acyl-sn-glycerol 3-phosphate (lysophosphatidic acid or LPA). Third, the enzyme 1-acyl-sn-glycerol-3-phosphate acyltransferase converts LPA into phosphatidic acid (PA or 1,2-diacyl-sn-glycerol 3-phosphate) by esterifying an acyl-group to the sn-2 position of the glycerol backbone. PA is then transferred to the inner mitochondrial membrane to continue cardiolipin synthesis. Fourth, magnesium-dependent phosphatidate cytidylyltransferase catalyzes the conversion of PA into CDP-diacylglycerol. Fifth, CDP-diacylglycerol--glycerol-3-phosphate 3-phosphatidyltransferase synthesizes phosphatidylglycerophosphate (PGP). Sixth, phosphatidylglycerophosphatase and protein-tyrosine phosphatase dephosphorylates PGP to form phosphatidylglycerol (PG). Last, cardiolipin synthase catalyzes the synthesis of cardiolipin by transferring a phosphatidyl group from a second CDP-diacylglycerol to PG. It requires a divalent metal cation cofactor.

References
PMID 3027100, PMID 3755721, PMID 3015943, PMID 1721057, PMID 16682971, PMID 16141072